One subsystem of AGORA2 Escherichia coli 90 0039, a genome-scale metabolic model of Escherichia coli 90 0039, version 2.01: 5 reactions and 3 genes.

1. salicylate,NADH:oxygen oxidoreductase, EC 1.14.13.1
   4-Hydroxymethylsalicylate + 2 H+ + NADH + O2 -> 4-Hydroxymethylcatechol + CO2 + H2O + NAD+  (cytosol)
   Genes: WP_000170147.1

2. salicylate,NADH:oxygen oxidoreductase, EC 1.14.13.1
   2 H+ + m-Cresotic acid + NADH + O2 -> 4-Methylcatechol + CO2 + H2O + NAD+  (cytosol)
   Genes: WP_000170147.1

3. Spore photoproduct lyase (EC 4.1.99.-)
   2-Methylnaphthalene + Fumarate -> Naphthyl-2-methyl-succinic acid  (cytosol)
   Genes: WP_001076997.1

4. Acetyl-CoA:acetoacetyl-CoA transferase, alpha subunit (EC 2.8.3.8), EC 2.8.3.-
   Naphthyl-2-methyl-succinic acid + Succinyl-CoA <-> Naphthyl-2-methyl-succinyl-CoA + Succinate  (cytosol)
   Genes: BC82_RS15270 and BC82_RS15270

5. salicylate,NADH:oxygen oxidoreductase, EC 1.14.13.1
   3-Methylsalicylate + 2 H+ + NADH + O2 -> 3-Methylcatechol + CO2 + H2O + NAD+  (cytosol)
   Genes: WP_000170147.1

Subsystem: Naphthalene degradation